AGORA2 Bacillus wiedmannii MM3: Pyrimidine synthesis
Organism: Bacillus wiedmannii MM3
21 reactions and 21 genes.

- 2 ATP + L-glutamine + H2O + Bicarbonate → 2 ADP + Carbamoyl phosphate + L-glutamate + 2 H+ + phosphate in the cytosol. Carbamoyl-Phosphate Synthase (Glutamine-Hydrolysing) (EC 6.3.5.5), encoded by 526971.3.4518_1.peg or 526971.3.4519_4.peg. Rhea 18636; KEGG R00575; MetaNetX MNXR96485.
- L-aspartate + Carbamoyl phosphate → N-Carbamoyl-L-aspartate + H+ + phosphate in the cytosol. aspartate carbamoyltransferase (EC 2.1.3.2), encoded by 526971.3.4521_5.peg. Rhea 20016; KEGG R01397; MetaNetX MNXR96080.
- (S)-dihydroorotate + H2O ⇌ N-Carbamoyl-L-aspartate + H+ in the cytosol. Dihydroorotase (EC 3.5.2.3), encoded by 526971.3.4520_6.peg. Rhea 24299; KEGG R01993; MetaNetX MNXR97428.
- ATP + L-glutamine + H2O + UTP → ADP + CTP + L-glutamate + 2 H+ + phosphate in the cytosol. CTP Synthase (Glutamine) (EC 6.3.4.2), encoded by 526971.3.336_19.peg. Rhea 26429; KEGG R00573; MetaNetX MNXR96945.
- Orotate + 5-Phospho-alpha-D-ribose 1-diphosphate → Orotidine 5-phosphate + Diphosphate in the cytosol. Orotidine-5-phosphate pyrophosphate phosphoribosyltransferase (EC 2.4.2.10), encoded by 526971.3.1104_13.peg or 526971.3.4514_13.peg. MetaNetX MNXR69599.
- H+ + Orotidine 5-phosphate → CO2 + UMP in the cytosol. Orotidine-5-Phosphate Decarboxylase (EC 4.1.1.23), encoded by 526971.3.4515_14.peg. Rhea 11599; KEGG R00965; MetaNetX MNXR102190.
- ATP + Uridine → ADP + H+ + UMP in the cytosol. Uridine Kinase (ATP:Uridine) (EC 2.7.1.213, 2.7.1.48), encoded by BCERE0006_RS20640 or (WP_001260016.1 or BCERE0006_RS13855 or WP_000537082.1 or BCERE0006_RS14170 or WP_001080360.1). KEGG R00964; MetaNetX MNXR105162.
- Cytidine + dCTP → CMP + dCDP + H+ in the cytosol. cytidine kinase (dCTP:Cytidine) (EC 2.7.1.48), encoded by BCERE0006_RS20640. MetaNetX MNXR73903.
- Cytidine + dUTP → CMP + dUDP + H+ in the cytosol. cytidine kinase (dUTP:Cytidine) (EC 2.7.1.48), encoded by BCERE0006_RS20640. MetaNetX MNXR73904.
- Cytidine + dATP → CMP + dADP + H+ in the cytosol. cytidine kinase (dATP:Cytidine) (EC 2.7.1.48), encoded by BCERE0006_RS20640. MetaNetX MNXR59265.
- Cytidine + dGTP → CMP + dGDP + H+ in the cytosol. cytidine kinase (dGTP:Cytidine) (EC 2.7.1.48), encoded by BCERE0006_RS20640. MetaNetX MNXR73843.
- Cytidine + dTTP → CMP + dTDP + H+ in the cytosol. cytidine kinase (dTTP:Cytidine) (EC 2.7.1.48), encoded by BCERE0006_RS20640. MetaNetX MNXR73844.
- GTP + Uridine → GDP + H+ + UMP in the cytosol. uridine kinase (GTP:Uridine) (EC 2.7.1.48), encoded by BCERE0006_RS20640 or (WP_001080360.1 or BCERE0006_RS14170 or BCERE0006_RS13855 or WP_001260016.1 or WP_000537082.1). KEGG R00968; MetaNetX MNXR105163.
- ITP(3-) + Uridine → H+ + IDP(3-) + UMP in the cytosol. uridine kinase (ITP:Uridine) (EC 2.7.1.48), encoded by BCERE0006_RS20640 or (WP_001080360.1 or BCERE0006_RS14170 or WP_000537082.1 or WP_001260016.1 or BCERE0006_RS13855). KEGG R00970; MetaNetX MNXR105164.
- Uridine + UTP → H+ + UDP + UMP in the cytosol. uridine kinase (UTP:Uridine) (EC 2.7.1.48), encoded by BCERE0006_RS20640. MetaNetX MNXR73712.
- dCTP + Uridine → dCDP + H+ + UMP in the cytosol. uridine kinase (dCTP:Uridine) (EC 2.7.1.48), encoded by BCERE0006_RS20640. MetaNetX MNXR73895.
- dUTP + Uridine → dUDP + H+ + UMP in the cytosol. uridine kinase (dUTP:Uridine) (EC 2.7.1.48), encoded by BCERE0006_RS20640. MetaNetX MNXR73896.
- dATP + Uridine → dADP + H+ + UMP in the cytosol. uridine kinase (dATP:Uridine) (EC 2.7.1.48), encoded by BCERE0006_RS20640. MetaNetX MNXR59266.
- dGTP + Uridine → dGDP + H+ + UMP in the cytosol. uridine kinase (dGTP:Uridine) (EC 2.7.1.48), encoded by BCERE0006_RS20640. MetaNetX MNXR73814.
- dTTP + Uridine → dTDP + H+ + UMP in the cytosol. uridine kinase (dTTP:Uridine) (EC 2.7.1.48), encoded by BCERE0006_RS20640. MetaNetX MNXR73845.
- alpha-D-Ribose 5-phosphate + uracil ⇌ H2O + Pseudouridine 5-phosphate in the cytosol. yUMP synthetase (EC 4.2.1.70), encoded by ((BCERE0006_RS01910 or BCERE0006_RS00680) and BCERE0006_RS17835) or (BCERE0006_RS22475 and unknown gene and (WP_000440552.1 or BCERE0006_RS06780) and unknown genes and BCERE0006_RS18245). MetaNetX MNXR70083.

Genes: 526971.3.4521_5.peg, 526971.3.4518_1.peg, 526971.3.4519_4.peg, 526971.3.336_19.peg, 526971.3.4520_6.peg, 526971.3.4515_14.peg, 526971.3.1104_13.peg, 526971.3.4514_13.peg, BCERE0006_RS20640, WP_001260016.1, BCERE0006_RS13855, WP_000537082.1, BCERE0006_RS14170, WP_001080360.1, BCERE0006_RS01910, BCERE0006_RS00680, BCERE0006_RS17835, BCERE0006_RS22475, WP_000440552.1, BCERE0006_RS06780, BCERE0006_RS18245